Core_model_1_0_0_alpha (Subasree514/Flux_Simulations): UDP-α-D-glucuronate biosynthesis (from myo-inositol)
Organism: an organism or community that the file does not name
3 reactions.

1. MYO-INOSITOL-OXYGENASE-RXN:Myo-inositol oxygenase, EC 1.13.99.1
   MYO-INOSITOL + OXYGEN-MOLECULE → H+ + H2O + GLUCURONATE  (cytoplasm)

2. GLUCURONOKINASE-RXN:Glucuronokinase, EC 2.7.1.43
   ATP + GLUCURONATE → H+ + alpha-D-glucuronate 1-phosphate + ADP  (cytoplasm)

3. 2.7.7.44-RXN:Glucuronate-1-phosphate uridylyltransferase
   H+ + UTP + alpha-D-glucuronate 1-phosphate ⇌ PPi + UDP-GLUCURONATE  (cytoplasm)